Reactions with no subsystem in Saccharomyces cerevisiae S288C (part 31 of 122)
Subsystem of modelSCE_COL (edkerk/pcSecYeastSpecies), a genome-scale metabolic model of Saccharomyces cerevisiae S288C. It holds 21256 reactions and 874 genes.

reaction | equation | compartment | EC | gene rule | PMID
YGL055W cycle accumulation sec acc kar2p complex | 130 H2O + 130 ATP + YGL055W_misf2 -> 130 H+ + 130 phosphate + 130 ADP + YGL055W_misfolding_acc | endoplasmic reticulum | - | - | -
YGL055W ERAD sec Dsk2p Rad23p Uba1p complex | YGL055W_misf_G6 -> YGL055W_misfolding | cytoplasm | - | - | -
YGL055W_degradation_misfolding_c | YGL055W_misfolding -> YGL055W_subunit | cytoplasm | - | - | -
r_YGL055W_subunit_degradation | 663 H2O + 663 ATP + YGL055W_subunit -> 663 H+ + 663 phosphate + 23 L-glutamate + 15 L-methionine + 35 L-alanine + 15 L-glutamine + 663 ADP + 28 L-aspartate + 37 L-glycine + 22 L-arginine + 24 L-asparagine + 31 L-serine + 4 L-cysteine + 21 L-histidine + 38 L-isoleucine + 18 L-proline + 29 L-threonine + 15 L-tryptophan + 24 L-tyrosine + 42 L-leucine + 38 L-lysine + 25 L-phenylalanine + 27 L-valine | cytoplasm | - | - | -
YGL055W_COPII_TransM_ERGL1B_sec_Sec12p_Sar1p_Sec23p_Sec24p_Bet1p_Bos1p_complex Pre budding complex forming for soluble proteins | H2O + GTP + YGL055W -> H+ + phosphate + GDP + YGL055W_COP_coated | endoplasmic reticulum | - | - | -
YGL055W Mature | YGL055W -> YGL055W_mature | Golgi | - | - | -
YGL063W folding into m | YGL063W_peptide -> YGL063W_folding | mitochondrion | - | - | -
YGL063W Misfolding | YGL063W_folding -> YGL063W_misfolding | mitochondrion | - | - | -
YGL063W Misfolding | YGL063W_misfolding -> YGL063W_subunit | mitochondrion | - | - | -
YGL065C_degradation_misfolding_c | YGL065C_misfolding -> YGL065C_subunit | cytoplasm | - | - | -
r_YGL065C_subunit_degradation | 653 H2O + 653 ATP + YGL065C_subunit -> 653 H+ + 653 phosphate + 37 L-glutamate + 9 L-methionine + 30 L-alanine + 19 L-glutamine + 653 ADP + 22 L-aspartate + 22 L-glycine + 15 L-arginine + 25 L-asparagine + 32 L-serine + 6 L-cysteine + 10 L-histidine + 43 L-isoleucine + 19 L-proline + 23 L-threonine + 7 L-tryptophan + 25 L-tyrosine + 53 L-leucine + 37 L-lysine + 37 L-phenylalanine + 33 L-valine | cytoplasm | - | - | -
YGL065C M8 GLNG Golgi N linked glycosylation I sec Och1p complex | 4 GDP-alpha-D-mannose + YGL065C_M8 -> 4 GDP + YGL065C_M8_GNG_G1 | Golgi | - | - | -
YGL065C M8 GLNG Golgi N linked glycosylation II sec MPOLI complex | 36 GDP-alpha-D-mannose + YGL065C_M8_GNG_G1 -> 36 GDP + YGL065C_M8_GNG_G2 | Golgi | - | - | -
YGL065C M8 GLNG Golgi N linked glycosylation III sec MPoLII complex | 120 GDP-alpha-D-mannose + YGL065C_M8_GNG_G2 -> 120 GDP + YGL065C_M8_GNG_G3 | Golgi | - | - | -
YGL065C M8 GLNG Golgi N linked glycosylation II sec Mnn1p Mnn2p Mnn5p complex | 4 GDP-alpha-D-mannose + YGL065C_M8_GNG_G3 -> 4 GDP + YGL065C_M8_GNG_G4 | Golgi | - | - | -
YGL065C_M8_GNG_G4 Mature | YGL065C_M8_GNG_G4 -> YGL065C_M8_GNG_G4_mature | Golgi | - | - | -
YGL077C_degradation_misfolding_c | YGL077C_misfolding -> YGL077C_subunit | cytoplasm | - | - | -
r_YGL077C_subunit_degradation | 731 H2O + 731 ATP + YGL077C_subunit -> 731 H+ + 731 phosphate + 23 L-glutamate + 16 L-methionine + 46 L-alanine + 9 L-glutamine + 731 ADP + 17 L-aspartate + 43 L-glycine + 12 L-arginine + 23 L-asparagine + 57 L-serine + 16 L-cysteine + 14 L-histidine + 45 L-isoleucine + 22 L-proline + 28 L-threonine + 15 L-tryptophan + 19 L-tyrosine + 54 L-leucine + 24 L-lysine + 43 L-phenylalanine + 38 L-valine | cytoplasm | - | - | -
YGL077C M8 GLNG Golgi N linked glycosylation I sec Och1p complex | 4 GDP-alpha-D-mannose + YGL077C_M8 -> 4 GDP + YGL077C_M8_GNG_G1 | Golgi | - | - | -
YGL077C M8 GLNG Golgi N linked glycosylation II sec MPOLI complex | 36 GDP-alpha-D-mannose + YGL077C_M8_GNG_G1 -> 36 GDP + YGL077C_M8_GNG_G2 | Golgi | - | - | -
YGL077C M8 GLNG Golgi N linked glycosylation III sec MPoLII complex | 120 GDP-alpha-D-mannose + YGL077C_M8_GNG_G2 -> 120 GDP + YGL077C_M8_GNG_G3 | Golgi | - | - | -
YGL077C M8 GLNG Golgi N linked glycosylation II sec Mnn1p Mnn2p Mnn5p complex | 4 GDP-alpha-D-mannose + YGL077C_M8_GNG_G3 -> 4 GDP + YGL077C_M8_GNG_G4 | Golgi | - | - | -
YGL077C_M8_GNG_G4 Mature | YGL077C_M8_GNG_G4 -> YGL077C_M8_GNG_G4_mature | Golgi | - | - | -
YGL080W folding into m | YGL080W_peptide -> YGL080W_folding | mitochondrion | - | - | -
YGL080W Misfolding | YGL080W_folding -> YGL080W_misfolding | mitochondrion | - | - | -
YGL080W Misfolding | YGL080W_misfolding -> YGL080W_subunit | mitochondrion | - | - | -
YGL084C ERAD misfold sec Kar2p complex | 14 H2O + 14 ATP + YGL084C -> 14 H+ + 14 phosphate + 14 ADP + YGL084C_misf | endoplasmic reticulum | - | - | -
YGL084C_ERAD2B | YGL084C_misf -> YGL084C_misf_G1 | endoplasmic reticulum | - | - | -
YGL084C_ER no real function3 | YGL084C_misf_G1 -> YGL084C_misf_G2 | endoplasmic reticulum | - | - | -
YGL084C_ER no real function4 | YGL084C_misf_G2 -> YGL084C_misf_G3 | endoplasmic reticulum | - | - | -
YGL084C_GPImisfoldII | YGL084C_misf_G3 -> YGL084C_misf_G4 | endoplasmic reticulum | - | - | -
YGL084C sec Cue1p Ubc6p Ubc7p Hrd1p Hrd3p Der1p complex | YGL084C_misf_G4 -> YGL084C_misf_G5 | endoplasmic reticulum | - | - | -
YGL084C_ERADM2_sec_Cue1p_Ubc6p_Ubc7p_Doa10p_complex | YGL084C_misf_G4 -> YGL084C_misf_G5 | endoplasmic reticulum | - | - | -
YGL084C_cycle_accumulation | YGL084C_misf -> YGL084C_misf2 | endoplasmic reticulum | - | - | -
YGL084C cycle accumulation sec acc kar2p complex | 140 H2O + 140 ATP + YGL084C_misf2 -> 140 H+ + 140 phosphate + 140 ADP + YGL084C_misfolding_acc | endoplasmic reticulum | - | - | -
YGL084C ERAD sec Dsk2p Rad23p Uba1p complex | YGL084C_misf_G6 -> YGL084C_misfolding | cytoplasm | - | - | -
YGL084C_degradation_misfolding_c | YGL084C_misfolding -> YGL084C_subunit | cytoplasm | - | - | -
r_YGL084C_subunit_degradation | 728 H2O + 728 ATP + YGL084C_subunit -> 728 H+ + 728 phosphate + 18 L-glutamate + 13 L-methionine + 36 L-alanine + 9 L-glutamine + 728 ADP + 20 L-aspartate + 21 L-glycine + 29 L-arginine + 27 L-asparagine + 44 L-serine + 6 L-cysteine + 14 L-histidine + 55 L-isoleucine + 20 L-proline + 25 L-threonine + 18 L-tryptophan + 28 L-tyrosine + 71 L-leucine + 28 L-lysine + 45 L-phenylalanine + 34 L-valine | cytoplasm | - | - | -
YGL084C_COPII_TransM_ERGL1B_sec_Sec12p_Sar1p_Sec23p_Sec24p_Bet1p_Bos1p_complex Pre budding complex forming for soluble proteins | H2O + GTP + YGL084C -> H+ + phosphate + GDP + YGL084C_COP_coated | endoplasmic reticulum | - | - | -
YGL084C Mature | YGL084C -> YGL084C_mature | Golgi | - | - | -
YGL104C folding into m | YGL104C_peptide -> YGL104C_folding | mitochondrion | - | - | -
YGL104C Misfolding | YGL104C_folding -> YGL104C_misfolding | mitochondrion | - | - | -
YGL104C Misfolding | YGL104C_misfolding -> YGL104C_subunit | mitochondrion | - | - | -
YGL119W folding into m | YGL119W_peptide -> YGL119W_folding | mitochondrion | - | - | -
YGL119W Misfolding | YGL119W_folding -> YGL119W_misfolding | mitochondrion | - | - | -
YGL119W Misfolding | YGL119W_misfolding -> YGL119W_subunit | mitochondrion | - | - | -
YGL125W folding into m | YGL125W_peptide -> YGL125W_folding | mitochondrion | - | - | -
YGL125W Misfolding | YGL125W_folding -> YGL125W_misfolding | mitochondrion | - | - | -
YGL125W Misfolding | YGL125W_misfolding -> YGL125W_subunit | mitochondrion | - | - | -
YGL142C_GPI_the luminal part of the protein is attached to a GPI anchor via a phosphoethanolaminethe luminal part of the protein is attached to a GPI anchor via a phosphoethanolamine_GPIR_complex | 6-O-2-O-((2-aminoethyl)phosphoryl)-alpha-D-mannosyl-(1-2)-{alpha-D-mannosyl-2-O-((2-aminoethyl)phosphoryl)-(1-2)-alpha-D-mannosyl-(1-6)-2-O-((2-aminoethyl)phosphoryl)-alpha-D-mannosyl-(1-4)-alpha-D-glucosaminyl}-O-acyl-1-phosphatidyl-1D-myo-inositol + YGL142C -> H2O + YGL142C_GPI_G1 | endoplasmic reticulum | - | - | -
YGL142C_GPI_removal of the unsaturated acyl chain at the sn-2 position of diacylglycerol to form lyso-GPI_Per1p | H2O + YGL142C_GPI_G2 -> oleate + YGL142C_GPI_G3 | endoplasmic reticulum | - | - | -
YGL142C_GPI_C26 saturated acyl chain is transferred to the sn-2 position_Gup1p | hexacosanoyl-CoA + YGL142C_GPI_G3 -> H+ + CoA + YGL142C_GPI_G4 | endoplasmic reticulum | - | - | -
YGL142C GPI G6 ERAD sec Dsk2p Rad23p Uba1p complex | YGL142C_GPI_G6_misf_G6 -> YGL142C_misfolding | cytoplasm | - | - | -
YGL142C_degradation_misfolding_c | YGL142C_misfolding -> YGL142C_subunit | cytoplasm | - | - | -
r_YGL142C_subunit_degradation | 773 H2O + 773 ATP + YGL142C_subunit -> 773 H+ + 773 phosphate + 31 L-glutamate + 10 L-methionine + 28 L-alanine + 12 L-glutamine + 773 ADP + 26 L-aspartate + 21 L-glycine + 25 L-arginine + 15 L-asparagine + 52 L-serine + 4 L-cysteine + 15 L-histidine + 42 L-isoleucine + 32 L-proline + 27 L-threonine + 14 L-tryptophan + 32 L-tyrosine + 88 L-leucine + 33 L-lysine + 63 L-phenylalanine + 26 L-valine | cytoplasm | - | - | -
YGL142C_GPI_G6 Mature | YGL142C_GPI_G6 -> YGL142C_GPI_G6_mature | Golgi | - | - | -
YGL156W ERAD misfold sec Kar2p complex | 27 H2O + 27 ATP + YGL156W -> 27 H+ + 27 phosphate + 27 ADP + YGL156W_misf | endoplasmic reticulum | - | - | -
YGL156W_ERAD2B | YGL156W_misf -> YGL156W_misf_G1 | endoplasmic reticulum | - | - | -
YGL156W_ER no real function3 | YGL156W_misf_G1 -> YGL156W_misf_G2 | endoplasmic reticulum | - | - | -
YGL156W_ER no real function4 | YGL156W_misf_G2 -> YGL156W_misf_G3 | endoplasmic reticulum | - | - | -
YGL156W_GPImisfoldII | YGL156W_misf_G3 -> YGL156W_misf_G4 | endoplasmic reticulum | - | - | -
YGL156W_Survaliancecplx formation of misfoled protein_Yos9p_Hrd3p_Hrd1p_Usa1p_Der1p | YGL156W_misf_G4 -> YGL156W_misf_G5 | endoplasmic reticulum | - | - | -
YGL156W_cycle_accumulation | YGL156W_misf -> YGL156W_misf2 | endoplasmic reticulum | - | - | -
YGL156W cycle accumulation sec acc kar2p complex | 270 H2O + 270 ATP + YGL156W_misf2 -> 270 H+ + 270 phosphate + 270 ADP + YGL156W_misfolding_acc | endoplasmic reticulum | - | - | -
YGL156W ERAD sec Dsk2p Rad23p Uba1p complex | YGL156W_misf_G6 -> YGL156W_misfolding | cytoplasm | - | - | -
YGL156W_degradation_misfolding_c | YGL156W_misfolding -> YGL156W_subunit | cytoplasm | - | - | -
r_YGL156W_subunit_degradation | 1407 H2O + 1407 ATP + YGL156W_subunit -> 1407 H+ + 1407 phosphate + 65 L-glutamate + 20 L-methionine + 47 L-alanine + 44 L-glutamine + 1407 ADP + 70 L-aspartate + 65 L-glycine + 48 L-arginine + 57 L-asparagine + 89 L-serine + 17 L-cysteine + 27 L-histidine + 63 L-isoleucine + 47 L-proline + 59 L-threonine + 26 L-tryptophan + 46 L-tyrosine + 87 L-leucine + 84 L-lysine + 59 L-phenylalanine + 64 L-valine | cytoplasm | - | - | -
YGL156W_s_COPII_normal_ERGL1A_sec_Sec12p_Sar1p_Sec23p_Sec24p_Erv29p_Bet1p_Bos1p_complex Pre budding complex forming for soluble proteins | H2O + GTP + YGL156W -> H+ + phosphate + GDP + YGL156W_COP_coated | endoplasmic reticulum | - | - | -
YGL156W Mature | YGL156W -> YGL156W_mature | Golgi | - | - | -
YGL167C ERAD misfold sec Kar2p complex | 24 H2O + 24 ATP + YGL167C -> 24 H+ + 24 phosphate + 24 ADP + YGL167C_misf | endoplasmic reticulum | - | - | -
YGL167C_ERAD2B | YGL167C_misf -> YGL167C_misf_G1 | endoplasmic reticulum | - | - | -
YGL167C_ER no real function3 | YGL167C_misf_G1 -> YGL167C_misf_G2 | endoplasmic reticulum | - | - | -
YGL167C_ER no real function4 | YGL167C_misf_G2 -> YGL167C_misf_G3 | endoplasmic reticulum | - | - | -
YGL167C_GPImisfoldII | YGL167C_misf_G3 -> YGL167C_misf_G4 | endoplasmic reticulum | - | - | -
YGL167C_Survaliancecplx formation of misfoled protein_Yos9p_Hrd3p_Hrd1p_Usa1p_Der1p | YGL167C_misf_G4 -> YGL167C_misf_G5 | endoplasmic reticulum | - | - | -
YGL167C_cycle_accumulation | YGL167C_misf -> YGL167C_misf2 | endoplasmic reticulum | - | - | -
YGL167C cycle accumulation sec acc kar2p complex | 240 H2O + 240 ATP + YGL167C_misf2 -> 240 H+ + 240 phosphate + 240 ADP + YGL167C_misfolding_acc | endoplasmic reticulum | - | - | -
YGL167C ERAD sec Dsk2p Rad23p Uba1p complex | YGL167C_misf_G6 -> YGL167C_misfolding | cytoplasm | - | - | -
YGL167C_degradation_misfolding_c | YGL167C_misfolding -> YGL167C_subunit | cytoplasm | - | - | -
r_YGL167C_subunit_degradation | 1235 H2O + 1235 ATP + YGL167C_subunit -> 1235 H+ + 1235 phosphate + 58 L-glutamate + 32 L-methionine + 60 L-alanine + 22 L-glutamine + 1235 ADP + 57 L-aspartate + 55 L-glycine + 35 L-arginine + 58 L-asparagine + 75 L-serine + 14 L-cysteine + 13 L-histidine + 74 L-isoleucine + 35 L-proline + 66 L-threonine + 4 L-tryptophan + 12 L-tyrosine + 105 L-leucine + 63 L-lysine + 43 L-phenylalanine + 70 L-valine | cytoplasm | - | - | -
YGL167C_COPII_TransM_ERGL1B_sec_Sec12p_Sar1p_Sec23p_Sec24p_Bet1p_Bos1p_complex Pre budding complex forming for soluble proteins | H2O + GTP + YGL167C -> H+ + phosphate + GDP + YGL167C_COP_coated | endoplasmic reticulum | - | - | -
YGL167C Mature | YGL167C -> YGL167C_mature | Golgi | - | - | -
YGL186C ERAD misfold sec Kar2p complex | 15 H2O + 15 ATP + YGL186C -> 15 H+ + 15 phosphate + 15 ADP + YGL186C_misf | endoplasmic reticulum | - | - | -
YGL186C_ERAD2B | YGL186C_misf -> YGL186C_misf_G1 | endoplasmic reticulum | - | - | -
YGL186C_ER no real function3 | YGL186C_misf_G1 -> YGL186C_misf_G2 | endoplasmic reticulum | - | - | -
YGL186C_ER no real function4 | YGL186C_misf_G2 -> YGL186C_misf_G3 | endoplasmic reticulum | - | - | -
YGL186C_GPImisfoldII | YGL186C_misf_G3 -> YGL186C_misf_G4 | endoplasmic reticulum | - | - | -
YGL186C_Survaliancecplx formation of misfoled protein_Yos9p_Hrd3p_Hrd1p_Usa1p_Der1p | YGL186C_misf_G4 -> YGL186C_misf_G5 | endoplasmic reticulum | - | - | -
YGL186C_cycle_accumulation | YGL186C_misf -> YGL186C_misf2 | endoplasmic reticulum | - | - | -
YGL186C cycle accumulation sec acc kar2p complex | 150 H2O + 150 ATP + YGL186C_misf2 -> 150 H+ + 150 phosphate + 150 ADP + YGL186C_misfolding_acc | endoplasmic reticulum | - | - | -
YGL186C ERAD sec Dsk2p Rad23p Uba1p complex | YGL186C_misf_G6 -> YGL186C_misfolding | cytoplasm | - | - | -
YGL186C_degradation_misfolding_c | YGL186C_misfolding -> YGL186C_subunit | cytoplasm | - | - | -
r_YGL186C_subunit_degradation | 752 H2O + 752 ATP + YGL186C_subunit -> 752 H+ + 752 phosphate + 23 L-glutamate + 17 L-methionine + 40 L-alanine + 9 L-glutamine + 752 ADP + 15 L-aspartate + 47 L-glycine + 21 L-arginine + 20 L-asparagine + 55 L-serine + 13 L-cysteine + 10 L-histidine + 43 L-isoleucine + 17 L-proline + 33 L-threonine + 18 L-tryptophan + 25 L-tyrosine + 55 L-leucine + 28 L-lysine + 39 L-phenylalanine + 52 L-valine | cytoplasm | - | - | -
YGL186C_COPII_TransM_ERGL1B_sec_Sec12p_Sar1p_Sec23p_Sec24p_Bet1p_Bos1p_complex Pre budding complex forming for soluble proteins | H2O + GTP + YGL186C -> H+ + phosphate + GDP + YGL186C_COP_coated | endoplasmic reticulum | - | - | -
YGL186C Mature | YGL186C -> YGL186C_mature | Golgi | - | - | -
YGL187C folding into m | YGL187C_peptide -> YGL187C_folding | mitochondrion | - | - | -
YGL187C Misfolding | YGL187C_folding -> YGL187C_misfolding | mitochondrion | - | - | -
YGL187C Misfolding | YGL187C_misfolding -> YGL187C_subunit | mitochondrion | - | - | -
YGL191W folding into m | YGL191W_peptide -> YGL191W_folding | mitochondrion | - | - | -
YGL191W Misfolding | YGL191W_folding -> YGL191W_misfolding | mitochondrion | - | - | -
YGL191W Misfolding | YGL191W_misfolding -> YGL191W_subunit | mitochondrion | - | - | -
YGL205W folding into p | YGL205W_peptide -> YGL205W_folding | peroxisome | - | - | -
YGL205W Misfolding | YGL205W_folding -> YGL205W_misfolding | peroxisome | - | - | -
YGL205W Misfolding | YGL205W_misfolding -> YGL205W_subunit | peroxisome | - | - | -
YGL225W_degradation_misfolding_c | YGL225W_misfolding -> YGL225W_subunit | cytoplasm | - | - | -
r_YGL225W_subunit_degradation | 438 H2O + 438 ATP + YGL225W_subunit -> 438 H+ + 438 phosphate + 5 L-glutamate + 13 L-methionine + 29 L-alanine + 8 L-glutamine + 438 ADP + 8 L-aspartate + 19 L-glycine + 7 L-arginine + 20 L-asparagine + 37 L-serine + 6 L-cysteine + 2 L-histidine + 28 L-isoleucine + 9 L-proline + 20 L-threonine + 6 L-tryptophan + 11 L-tyrosine + 41 L-leucine + 17 L-lysine + 26 L-phenylalanine + 26 L-valine | cytoplasm | - | - | -
YGL225W M8 GLNG Golgi N linked glycosylation I sec Och1p complex | 4 GDP-alpha-D-mannose + YGL225W_M8 -> 4 GDP + YGL225W_M8_GNG_G1 | Golgi | - | - | -
YGL225W M8 GLNG Golgi N linked glycosylation II sec MPOLI complex | 36 GDP-alpha-D-mannose + YGL225W_M8_GNG_G1 -> 36 GDP + YGL225W_M8_GNG_G2 | Golgi | - | - | -
YGL225W M8 GLNG Golgi N linked glycosylation III sec MPoLII complex | 120 GDP-alpha-D-mannose + YGL225W_M8_GNG_G2 -> 120 GDP + YGL225W_M8_GNG_G3 | Golgi | - | - | -
YGL225W M8 GLNG Golgi N linked glycosylation II sec Mnn1p Mnn2p Mnn5p complex | 4 GDP-alpha-D-mannose + YGL225W_M8_GNG_G3 -> 4 GDP + YGL225W_M8_GNG_G4 | Golgi | - | - | -
YGL225W_M8_GNG_G4 Mature | YGL225W_M8_GNG_G4 -> YGL225W_M8_GNG_G4_mature | Golgi | - | - | -
YGL253W folding into n | YGL253W_peptide -> YGL253W_folding | nucleus | - | - | -
YGL253W Misfolding | YGL253W_folding -> YGL253W_misfolding | nucleus | - | - | -
YGL253W Misfolding | YGL253W_misfolding -> YGL253W_subunit | nucleus | - | - | -
YGL255W ERAD misfold sec Kar2p complex | 9 H2O + 9 ATP + YGL255W -> 9 H+ + 9 phosphate + 9 ADP + YGL255W_misf | endoplasmic reticulum | - | - | -
YGL255W_ERAD2B | YGL255W_misf -> YGL255W_misf_G1 | endoplasmic reticulum | - | - | -
YGL255W_ER no real function3 | YGL255W_misf_G1 -> YGL255W_misf_G2 | endoplasmic reticulum | - | - | -
YGL255W_ER no real function4 | YGL255W_misf_G2 -> YGL255W_misf_G3 | endoplasmic reticulum | - | - | -
YGL255W_GPImisfoldII | YGL255W_misf_G3 -> YGL255W_misf_G4 | endoplasmic reticulum | - | - | -
YGL255W_Survaliancecplx formation of misfoled protein_Yos9p_Hrd3p_Hrd1p_Usa1p_Der1p | YGL255W_misf_G4 -> YGL255W_misf_G5 | endoplasmic reticulum | - | - | -
YGL255W_cycle_accumulation | YGL255W_misf -> YGL255W_misf2 | endoplasmic reticulum | - | - | -
YGL255W cycle accumulation sec acc kar2p complex | 90 H2O + 90 ATP + YGL255W_misf2 -> 90 H+ + 90 phosphate + 90 ADP + YGL255W_misfolding_acc | endoplasmic reticulum | - | - | -
YGL255W ERAD sec Dsk2p Rad23p Uba1p complex | YGL255W_misf_G6 -> YGL255W_misfolding | cytoplasm | - | - | -
YGL255W_degradation_misfolding_c | YGL255W_misfolding -> YGL255W_subunit | cytoplasm | - | - | -
r_YGL255W_subunit_degradation | 488 H2O + 488 ATP + YGL255W_subunit -> 488 H+ + 488 phosphate + 14 L-glutamate + 8 L-methionine + 26 L-alanine + 8 L-glutamine + 488 ADP + 18 L-aspartate + 34 L-glycine + 13 L-arginine + 14 L-asparagine + 30 L-serine + 6 L-cysteine + 7 L-histidine + 23 L-isoleucine + 12 L-proline + 29 L-threonine + 11 L-tryptophan + 16 L-tyrosine + 37 L-leucine + 12 L-lysine + 25 L-phenylalanine + 34 L-valine | cytoplasm | - | - | -
YGL255W_COPII_TransM_ERGL1B_sec_Sec12p_Sar1p_Sec23p_Sec24p_Bet1p_Bos1p_complex Pre budding complex forming for soluble proteins | H2O + GTP + YGL255W -> H+ + phosphate + GDP + YGL255W_COP_coated | endoplasmic reticulum | - | - | -
YGL255W Mature | YGL255W -> YGL255W_mature | Golgi | - | - | -
YGL256W folding into m | YGL256W_peptide -> YGL256W_folding | mitochondrion | - | - | -
YGL256W Misfolding | YGL256W_folding -> YGL256W_misfolding | mitochondrion | - | - | -
YGL256W Misfolding | YGL256W_misfolding -> YGL256W_subunit | mitochondrion | - | - | -
YGR010W folding into n | YGR010W_peptide -> YGR010W_folding | nucleus | - | - | -
YGR010W Misfolding | YGR010W_folding -> YGR010W_misfolding | nucleus | - | - | -
YGR010W Misfolding | YGR010W_misfolding -> YGR010W_subunit | nucleus | - | - | -
YGR012W folding into m | YGR012W_peptide -> YGR012W_folding | mitochondrion | - | - | -
YGR012W Misfolding | YGR012W_folding -> YGR012W_misfolding | mitochondrion | - | - | -
YGR012W Misfolding | YGR012W_misfolding -> YGR012W_subunit | mitochondrion | - | - | -
YGR020C ERAD misfold sec Kar2p complex | 3 H2O + 3 ATP + YGR020C -> 3 H+ + 3 phosphate + 3 ADP + YGR020C_misf | endoplasmic reticulum | - | - | -
YGR020C_ERAD2B | YGR020C_misf -> YGR020C_misf_G1 | endoplasmic reticulum | - | - | -
YGR020C_ER no real function3 | YGR020C_misf_G1 -> YGR020C_misf_G2 | endoplasmic reticulum | - | - | -
YGR020C_ER no real function4 | YGR020C_misf_G2 -> YGR020C_misf_G3 | endoplasmic reticulum | - | - | -
YGR020C_GPImisfoldII | YGR020C_misf_G3 -> YGR020C_misf_G4 | endoplasmic reticulum | - | - | -
YGR020C_Survaliancecplx formation of misfoled protein_Yos9p_Hrd3p_Hrd1p_Usa1p_Der1p | YGR020C_misf_G4 -> YGR020C_misf_G5 | endoplasmic reticulum | - | - | -
YGR020C_cycle_accumulation | YGR020C_misf -> YGR020C_misf2 | endoplasmic reticulum | - | - | -
YGR020C cycle accumulation sec acc kar2p complex | 30 H2O + 30 ATP + YGR020C_misf2 -> 30 H+ + 30 phosphate + 30 ADP + YGR020C_misfolding_acc | endoplasmic reticulum | - | - | -
YGR020C ERAD sec Dsk2p Rad23p Uba1p complex | YGR020C_misf_G6 -> YGR020C_misfolding | cytoplasm | - | - | -
YGR020C_degradation_misfolding_c | YGR020C_misfolding -> YGR020C_subunit | cytoplasm | - | - | -
r_YGR020C_subunit_degradation | 153 H2O + 153 ATP + YGR020C_subunit -> 153 H+ + 153 phosphate + 13 L-glutamate + 2 L-methionine + 9 L-alanine + 4 L-glutamine + 153 ADP + 9 L-aspartate + 5 L-glycine + 6 L-arginine + 5 L-asparagine + 3 L-serine + 3 L-histidine + 12 L-isoleucine + 5 L-proline + 11 L-threonine + 2 L-tyrosine + 9 L-leucine + 9 L-lysine + 7 L-phenylalanine + 5 L-valine | cytoplasm | - | - | -
YGR020C_s_COPII_normal_ERGL1A_sec_Sec12p_Sar1p_Sec23p_Sec24p_Erv29p_Bet1p_Bos1p_complex Pre budding complex forming for soluble proteins | H2O + GTP + YGR020C -> H+ + phosphate + GDP + YGR020C_COP_coated | endoplasmic reticulum | - | - | -
YGR020C Mature | YGR020C -> YGR020C_mature | Golgi | - | - | -
YGR032W ERAD misfold sec Kar2p complex | 47 H2O + 47 ATP + YGR032W -> 47 H+ + 47 phosphate + 47 ADP + YGR032W_misf | endoplasmic reticulum | - | - | -
YGR032W_ERAD2B | YGR032W_misf -> YGR032W_misf_G1 | endoplasmic reticulum | - | - | -
YGR032W_ER no real function3 | YGR032W_misf_G1 -> YGR032W_misf_G2 | endoplasmic reticulum | - | - | -
YGR032W_ER no real function4 | YGR032W_misf_G2 -> YGR032W_misf_G3 | endoplasmic reticulum | - | - | -
YGR032W_GPImisfoldII | YGR032W_misf_G3 -> YGR032W_misf_G4 | endoplasmic reticulum | - | - | -
YGR032W_Survaliancecplx formation of misfoled protein_Yos9p_Hrd3p_Hrd1p_Usa1p_Der1p | YGR032W_misf_G4 -> YGR032W_misf_G5 | endoplasmic reticulum | - | - | -
YGR032W_cycle_accumulation | YGR032W_misf -> YGR032W_misf2 | endoplasmic reticulum | - | - | -
YGR032W cycle accumulation sec acc kar2p complex | 470 H2O + 470 ATP + YGR032W_misf2 -> 470 H+ + 470 phosphate + 470 ADP + YGR032W_misfolding_acc | endoplasmic reticulum | - | - | -
YGR032W ERAD sec Dsk2p Rad23p Uba1p complex | YGR032W_misf_G6 -> YGR032W_misfolding | cytoplasm | - | - | -
YGR032W_degradation_misfolding_c | YGR032W_misfolding -> YGR032W_subunit | cytoplasm | - | - | -
r_YGR032W_subunit_degradation | 2463 H2O + 2463 ATP + YGR032W_subunit -> 2463 H+ + 2463 phosphate + 95 L-glutamate + 54 L-methionine + 128 L-alanine + 81 L-glutamine + 2463 ADP + 98 L-aspartate + 120 L-glycine + 101 L-arginine + 80 L-asparagine + 122 L-serine + 32 L-cysteine + 43 L-histidine + 132 L-isoleucine + 94 L-proline + 103 L-threonine + 37 L-tryptophan + 102 L-tyrosine + 174 L-leucine + 83 L-lysine + 116 L-phenylalanine + 101 L-valine | cytoplasm | - | - | -
YGR032W_COPII_TransM_ERGL1B_sec_Sec12p_Sar1p_Sec23p_Sec24p_Bet1p_Bos1p_complex Pre budding complex forming for soluble proteins | H2O + GTP + YGR032W -> H+ + phosphate + GDP + YGR032W_COP_coated | endoplasmic reticulum | - | - | -
YGR032W Mature | YGR032W -> YGR032W_mature | Golgi | - | - | -
YGR036C ERAD misfold sec Kar2p complex | 6 H2O + 6 ATP + YGR036C -> 6 H+ + 6 phosphate + 6 ADP + YGR036C_misf | endoplasmic reticulum | - | - | -
YGR036C_ERAD2B | YGR036C_misf -> YGR036C_misf_G1 | endoplasmic reticulum | - | - | -
YGR036C_ER no real function3 | YGR036C_misf_G1 -> YGR036C_misf_G2 | endoplasmic reticulum | - | - | -
YGR036C_ER no real function4 | YGR036C_misf_G2 -> YGR036C_misf_G3 | endoplasmic reticulum | - | - | -
YGR036C_GPImisfoldII | YGR036C_misf_G3 -> YGR036C_misf_G4 | endoplasmic reticulum | - | - | -
YGR036C sec Cue1p Ubc6p Ubc7p Hrd1p Hrd3p Der1p complex | YGR036C_misf_G4 -> YGR036C_misf_G5 | endoplasmic reticulum | - | - | -
YGR036C_ERADM2_sec_Cue1p_Ubc6p_Ubc7p_Doa10p_complex | YGR036C_misf_G4 -> YGR036C_misf_G5 | endoplasmic reticulum | - | - | -
YGR036C_cycle_accumulation | YGR036C_misf -> YGR036C_misf2 | endoplasmic reticulum | - | - | -
YGR036C cycle accumulation sec acc kar2p complex | 60 H2O + 60 ATP + YGR036C_misf2 -> 60 H+ + 60 phosphate + 60 ADP + YGR036C_misfolding_acc | endoplasmic reticulum | - | - | -
YGR036C ERAD sec Dsk2p Rad23p Uba1p complex | YGR036C_misf_G6 -> YGR036C_misfolding | cytoplasm | - | - | -
YGR036C_degradation_misfolding_c | YGR036C_misfolding -> YGR036C_subunit | cytoplasm | - | - | -
r_YGR036C_subunit_degradation | 310 H2O + 310 ATP + YGR036C_subunit -> 310 H+ + 310 phosphate + 7 L-glutamate + 7 L-methionine + 14 L-alanine + 6 L-glutamine + 310 ADP + 9 L-aspartate + 11 L-glycine + 10 L-arginine + 18 L-asparagine + 21 L-serine + 5 L-cysteine + 4 L-histidine + 21 L-isoleucine + 8 L-proline + 9 L-threonine + 4 L-tryptophan + 14 L-tyrosine + 27 L-leucine + 10 L-lysine + 23 L-phenylalanine + 12 L-valine | cytoplasm | - | - | -
YGR036C_COPII_TransM_ERGL1B_sec_Sec12p_Sar1p_Sec23p_Sec24p_Bet1p_Bos1p_complex Pre budding complex forming for soluble proteins | H2O + GTP + YGR036C -> H+ + phosphate + GDP + YGR036C_COP_coated | endoplasmic reticulum | - | - | -
YGR036C Mature | YGR036C -> YGR036C_mature | Golgi | - | - | -
YGR043C folding into n | YGR043C_peptide -> YGR043C_folding | nucleus | - | - | -
YGR043C Misfolding | YGR043C_folding -> YGR043C_misfolding | nucleus | - | - | -
YGR043C Misfolding | YGR043C_misfolding -> YGR043C_subunit | nucleus | - | - | -
YGR046W folding into m | YGR046W_peptide -> YGR046W_folding | mitochondrion | - | - | -
YGR046W Misfolding | YGR046W_folding -> YGR046W_misfolding | mitochondrion | - | - | -
YGR046W Misfolding | YGR046W_misfolding -> YGR046W_subunit | mitochondrion | - | - | -
YGR055W ERAD misfold sec Kar2p complex | 14 H2O + 14 ATP + YGR055W -> 14 H+ + 14 phosphate + 14 ADP + YGR055W_misf | endoplasmic reticulum | - | - | -
YGR055W_ERAD2B | YGR055W_misf -> YGR055W_misf_G1 | endoplasmic reticulum | - | - | -
YGR055W_ER no real function3 | YGR055W_misf_G1 -> YGR055W_misf_G2 | endoplasmic reticulum | - | - | -
YGR055W_ER no real function4 | YGR055W_misf_G2 -> YGR055W_misf_G3 | endoplasmic reticulum | - | - | -
YGR055W_GPImisfoldII | YGR055W_misf_G3 -> YGR055W_misf_G4 | endoplasmic reticulum | - | - | -
YGR055W_Survaliancecplx formation of misfoled protein_Yos9p_Hrd3p_Hrd1p_Usa1p_Der1p | YGR055W_misf_G4 -> YGR055W_misf_G5 | endoplasmic reticulum | - | - | -
YGR055W_cycle_accumulation | YGR055W_misf -> YGR055W_misf2 | endoplasmic reticulum | - | - | -
YGR055W cycle accumulation sec acc kar2p complex | 140 H2O + 140 ATP + YGR055W_misf2 -> 140 H+ + 140 phosphate + 140 ADP + YGR055W_misfolding_acc | endoplasmic reticulum | - | - | -
YGR055W ERAD sec Dsk2p Rad23p Uba1p complex | YGR055W_misf_G6 -> YGR055W_misfolding | cytoplasm | - | - | -
YGR055W_degradation_misfolding_c | YGR055W_misfolding -> YGR055W_subunit | cytoplasm | - | - | -
r_YGR055W_subunit_degradation | 746 H2O + 746 ATP + YGR055W_subunit -> 746 H+ + 746 phosphate + 22 L-glutamate + 11 L-methionine + 48 L-alanine + 20 L-glutamine + 746 ADP + 17 L-aspartate + 54 L-glycine + 13 L-arginine + 31 L-asparagine + 40 L-serine + 6 L-cysteine + 5 L-histidine + 55 L-isoleucine + 19 L-proline + 27 L-threonine + 13 L-tryptophan + 27 L-tyrosine + 50 L-leucine + 27 L-lysine + 42 L-phenylalanine + 48 L-valine | cytoplasm | - | - | -
YGR055W_COPII_TransM_ERGL1B_sec_Sec12p_Sar1p_Sec23p_Sec24p_Bet1p_Bos1p_complex Pre budding complex forming for soluble proteins | H2O + GTP + YGR055W -> H+ + phosphate + GDP + YGR055W_COP_coated | endoplasmic reticulum | - | - | -
YGR055W Mature | YGR055W -> YGR055W_mature | Golgi | - | - | -
YGR060W ERAD misfold sec Kar2p complex | 8 H2O + 8 ATP + YGR060W -> 8 H+ + 8 phosphate + 8 ADP + YGR060W_misf | endoplasmic reticulum | - | - | -
YGR060W_ERAD2B | YGR060W_misf -> YGR060W_misf_G1 | endoplasmic reticulum | - | - | -
YGR060W_ER no real function3 | YGR060W_misf_G1 -> YGR060W_misf_G2 | endoplasmic reticulum | - | - | -
YGR060W_ER no real function4 | YGR060W_misf_G2 -> YGR060W_misf_G3 | endoplasmic reticulum | - | - | -
YGR060W_GPImisfoldII | YGR060W_misf_G3 -> YGR060W_misf_G4 | endoplasmic reticulum | - | - | -
YGR060W_Survaliancecplx formation of misfoled protein_Yos9p_Hrd3p_Hrd1p_Usa1p_Der1p | YGR060W_misf_G4 -> YGR060W_misf_G5 | endoplasmic reticulum | - | - | -
YGR060W_cycle_accumulation | YGR060W_misf -> YGR060W_misf2 | endoplasmic reticulum | - | - | -
YGR060W cycle accumulation sec acc kar2p complex | 80 H2O + 80 ATP + YGR060W_misf2 -> 80 H+ + 80 phosphate + 80 ADP + YGR060W_misfolding_acc | endoplasmic reticulum | - | - | -
YGR060W ERAD sec Dsk2p Rad23p Uba1p complex | YGR060W_misf_G6 -> YGR060W_misfolding | cytoplasm | - | - | -
YGR060W_degradation_misfolding_c | YGR060W_misfolding -> YGR060W_subunit | cytoplasm | - | - | -
r_YGR060W_subunit_degradation | 374 H2O + 374 ATP + YGR060W_subunit -> 374 H+ + 374 phosphate + 16 L-glutamate + 11 L-methionine + 21 L-alanine + 9 L-glutamine + 374 ADP + 8 L-aspartate + 13 L-glycine + 10 L-arginine + 9 L-asparagine + 14 L-serine + 5 L-cysteine + 18 L-histidine + 13 L-isoleucine + 15 L-proline + 14 L-threonine + 12 L-tryptophan + 19 L-tyrosine + 31 L-leucine + 16 L-lysine + 23 L-phenylalanine + 12 L-valine | cytoplasm | - | - | -
YGR060W_COPII_TransM_ERGL1B_sec_Sec12p_Sar1p_Sec23p_Sec24p_Bet1p_Bos1p_complex Pre budding complex forming for soluble proteins | H2O + GTP + YGR060W -> H+ + phosphate + GDP + YGR060W_COP_coated | endoplasmic reticulum | - | - | -
YGR060W Mature | YGR060W -> YGR060W_mature | Golgi | - | - | -
YGR062C folding into m | YGR062C_peptide -> YGR062C_folding | mitochondrion | - | - | -
YGR062C Misfolding | YGR062C_folding -> YGR062C_misfolding | mitochondrion | - | - | -
YGR062C Misfolding | YGR062C_misfolding -> YGR062C_subunit | mitochondrion | - | - | -
YGR065C ERAD misfold sec Kar2p complex | 15 H2O + 15 ATP + YGR065C -> 15 H+ + 15 phosphate + 15 ADP + YGR065C_misf | endoplasmic reticulum | - | - | -
YGR065C_ERAD2B | YGR065C_misf -> YGR065C_misf_G1 | endoplasmic reticulum | - | - | -
YGR065C_ER no real function3 | YGR065C_misf_G1 -> YGR065C_misf_G2 | endoplasmic reticulum | - | - | -
YGR065C_ER no real function4 | YGR065C_misf_G2 -> YGR065C_misf_G3 | endoplasmic reticulum | - | - | -
YGR065C_GPImisfoldII | YGR065C_misf_G3 -> YGR065C_misf_G4 | endoplasmic reticulum | - | - | -
YGR065C_Survaliancecplx formation of misfoled protein_Yos9p_Hrd3p_Hrd1p_Usa1p_Der1p | YGR065C_misf_G4 -> YGR065C_misf_G5 | endoplasmic reticulum | - | - | -
YGR065C_cycle_accumulation | YGR065C_misf -> YGR065C_misf2 | endoplasmic reticulum | - | - | -
YGR065C cycle accumulation sec acc kar2p complex | 150 H2O + 150 ATP + YGR065C_misf2 -> 150 H+ + 150 phosphate + 150 ADP + YGR065C_misfolding_acc | endoplasmic reticulum | - | - | -
YGR065C ERAD sec Dsk2p Rad23p Uba1p complex | YGR065C_misf_G6 -> YGR065C_misfolding | cytoplasm | - | - | -
YGR065C_degradation_misfolding_c | YGR065C_misfolding -> YGR065C_subunit | cytoplasm | - | - | -
r_YGR065C_subunit_degradation | 770 H2O + 770 ATP + YGR065C_subunit -> 770 H+ + 770 phosphate + 25 L-glutamate + 12 L-methionine + 44 L-alanine + 11 L-glutamine + 770 ADP + 26 L-aspartate + 25 L-glycine + 27 L-arginine + 28 L-asparagine + 47 L-serine + 13 L-cysteine + 10 L-histidine + 39 L-isoleucine + 25 L-proline + 32 L-threonine + 23 L-tryptophan + 38 L-tyrosine + 54 L-leucine + 39 L-lysine + 42 L-phenylalanine + 34 L-valine | cytoplasm | - | - | -
YGR065C_COPII_TransM_ERGL1B_sec_Sec12p_Sar1p_Sec23p_Sec24p_Bet1p_Bos1p_complex Pre budding complex forming for soluble proteins | H2O + GTP + YGR065C -> H+ + phosphate + GDP + YGR065C_COP_coated | endoplasmic reticulum | - | - | -
YGR065C Mature | YGR065C -> YGR065C_mature | Golgi | - | - | -
YGR096W folding into m | YGR096W_peptide -> YGR096W_folding | mitochondrion | - | - | -
YGR096W Misfolding | YGR096W_folding -> YGR096W_misfolding | mitochondrion | - | - | -
YGR096W Misfolding | YGR096W_misfolding -> YGR096W_subunit | mitochondrion | - | - | -
YGR110W folding into m | YGR110W_peptide -> YGR110W_folding | mitochondrion | - | - | -
YGR110W Misfolding | YGR110W_folding -> YGR110W_misfolding | mitochondrion | - | - | -
YGR110W Misfolding | YGR110W_misfolding -> YGR110W_subunit | mitochondrion | - | - | -
YGR121C ERAD misfold sec Kar2p complex | 12 H2O + 12 ATP + YGR121C -> 12 H+ + 12 phosphate + 12 ADP + YGR121C_misf | endoplasmic reticulum | - | - | -
YGR121C_ERAD2B | YGR121C_misf -> YGR121C_misf_G1 | endoplasmic reticulum | - | - | -
YGR121C_ER no real function3 | YGR121C_misf_G1 -> YGR121C_misf_G2 | endoplasmic reticulum | - | - | -
YGR121C_ER no real function4 | YGR121C_misf_G2 -> YGR121C_misf_G3 | endoplasmic reticulum | - | - | -
YGR121C_GPImisfoldII | YGR121C_misf_G3 -> YGR121C_misf_G4 | endoplasmic reticulum | - | - | -
YGR121C_Survaliancecplx formation of misfoled protein_Yos9p_Hrd3p_Hrd1p_Usa1p_Der1p | YGR121C_misf_G4 -> YGR121C_misf_G5 | endoplasmic reticulum | - | - | -
YGR121C_cycle_accumulation | YGR121C_misf -> YGR121C_misf2 | endoplasmic reticulum | - | - | -
YGR121C cycle accumulation sec acc kar2p complex | 120 H2O + 120 ATP + YGR121C_misf2 -> 120 H+ + 120 phosphate + 120 ADP + YGR121C_misfolding_acc | endoplasmic reticulum | - | - | -
YGR121C ERAD sec Dsk2p Rad23p Uba1p complex | YGR121C_misf_G6 -> YGR121C_misfolding | cytoplasm | - | - | -
YGR121C_degradation_misfolding_c | YGR121C_misfolding -> YGR121C_subunit | cytoplasm | - | - | -
r_YGR121C_subunit_degradation | 612 H2O + 612 ATP + YGR121C_subunit -> 612 H+ + 612 phosphate + 21 L-glutamate + 15 L-methionine + 44 L-alanine + 10 L-glutamine + 612 ADP + 19 L-aspartate + 48 L-glycine + 17 L-arginine + 21 L-asparagine + 38 L-serine + 8 L-cysteine + 8 L-histidine + 34 L-isoleucine + 12 L-proline + 20 L-threonine + 16 L-tryptophan + 24 L-tyrosine + 46 L-leucine + 15 L-lysine + 24 L-phenylalanine + 32 L-valine | cytoplasm | - | - | -
YGR121C_COPII_TransM_ERGL1B_sec_Sec12p_Sar1p_Sec23p_Sec24p_Bet1p_Bos1p_complex Pre budding complex forming for soluble proteins | H2O + GTP + YGR121C -> H+ + phosphate + GDP + YGR121C_COP_coated | endoplasmic reticulum | - | - | -
YGR121C Mature | YGR121C -> YGR121C_mature | Golgi | - | - | -
YGR138C ERAD misfold sec Kar2p complex | 15 H2O + 15 ATP + YGR138C -> 15 H+ + 15 phosphate + 15 ADP + YGR138C_misf | endoplasmic reticulum | - | - | -
YGR138C_ERAD2B | YGR138C_misf -> YGR138C_misf_G1 | endoplasmic reticulum | - | - | -
YGR138C_ER no real function3 | YGR138C_misf_G1 -> YGR138C_misf_G2 | endoplasmic reticulum | - | - | -
YGR138C_ER no real function4 | YGR138C_misf_G2 -> YGR138C_misf_G3 | endoplasmic reticulum | - | - | -
YGR138C_GPImisfoldII | YGR138C_misf_G3 -> YGR138C_misf_G4 | endoplasmic reticulum | - | - | -
YGR138C_Survaliancecplx formation of misfoled protein_Yos9p_Hrd3p_Hrd1p_Usa1p_Der1p | YGR138C_misf_G4 -> YGR138C_misf_G5 | endoplasmic reticulum | - | - | -
YGR138C_cycle_accumulation | YGR138C_misf -> YGR138C_misf2 | endoplasmic reticulum | - | - | -
YGR138C cycle accumulation sec acc kar2p complex | 150 H2O + 150 ATP + YGR138C_misf2 -> 150 H+ + 150 phosphate + 150 ADP + YGR138C_misfolding_acc | endoplasmic reticulum | - | - | -
YGR138C ERAD sec Dsk2p Rad23p Uba1p complex | YGR138C_misf_G6 -> YGR138C_misfolding | cytoplasm | - | - | -
YGR138C_degradation_misfolding_c | YGR138C_misfolding -> YGR138C_subunit | cytoplasm | - | - | -
r_YGR138C_subunit_degradation | 798 H2O + 798 ATP + YGR138C_subunit -> 798 H+ + 798 phosphate + 33 L-glutamate + 22 L-methionine + 57 L-alanine + 18 L-glutamine + 798 ADP + 15 L-aspartate + 45 L-glycine + 21 L-arginine + 22 L-asparagine + 51 L-serine + 13 L-cysteine + 6 L-histidine + 38 L-isoleucine + 33 L-proline + 35 L-threonine + 13 L-tryptophan + 27 L-tyrosine + 60 L-leucine + 26 L-lysine + 33 L-phenylalanine + 47 L-valine | cytoplasm | - | - | -
YGR138C_COPII_TransM_ERGL1B_sec_Sec12p_Sar1p_Sec23p_Sec24p_Bet1p_Bos1p_complex Pre budding complex forming for soluble proteins | H2O + GTP + YGR138C -> H+ + phosphate + GDP + YGR138C_COP_coated | endoplasmic reticulum | - | - | -
YGR138C Mature | YGR138C -> YGR138C_mature | Golgi | - | - | -
YGR143W_degradation_misfolding_c | YGR143W_misfolding -> YGR143W_subunit | cytoplasm | - | - | -
r_YGR143W_subunit_degradation | 975 H2O + 975 ATP + YGR143W_subunit -> 975 H+ + 975 phosphate + 38 L-glutamate + 15 L-methionine + 46 L-alanine + 27 L-glutamine + 975 ADP + 54 L-aspartate + 51 L-glycine + 28 L-arginine + 62 L-asparagine + 87 L-serine + 6 L-cysteine + 16 L-histidine + 35 L-isoleucine + 43 L-proline + 47 L-threonine + 14 L-tryptophan + 45 L-tyrosine + 52 L-leucine + 22 L-lysine + 36 L-phenylalanine + 27 L-valine | cytoplasm | - | - | -
YGR143W M8 GLNG Golgi N linked glycosylation I sec Och1p complex | 6 GDP-alpha-D-mannose + YGR143W_M8 -> 6 GDP + YGR143W_M8_GNG_G1 | Golgi | - | - | -
YGR143W M8 GLNG Golgi N linked glycosylation II sec MPOLI complex | 54 GDP-alpha-D-mannose + YGR143W_M8_GNG_G1 -> 54 GDP + YGR143W_M8_GNG_G2 | Golgi | - | - | -
YGR143W M8 GLNG Golgi N linked glycosylation III sec MPoLII complex | 180 GDP-alpha-D-mannose + YGR143W_M8_GNG_G2 -> 180 GDP + YGR143W_M8_GNG_G3 | Golgi | - | - | -
YGR143W M8 GLNG Golgi N linked glycosylation II sec Mnn1p Mnn2p Mnn5p complex | 6 GDP-alpha-D-mannose + YGR143W_M8_GNG_G3 -> 6 GDP + YGR143W_M8_GNG_G4 | Golgi | - | - | -
YGR143W_M8_GNG_G4 Mature | YGR143W_M8_GNG_G4 -> YGR143W_M8_GNG_G4_mature | Golgi | - | - | -
YGR144W folding into n | YGR144W_peptide -> YGR144W_folding | nucleus | - | - | -
YGR144W Misfolding | YGR144W_folding -> YGR144W_misfolding | nucleus | - | - | -
YGR144W Misfolding | YGR144W_misfolding -> YGR144W_subunit | nucleus | - | - | -
YGR154C folding into p | YGR154C_peptide -> YGR154C_folding | peroxisome | - | - | -
YGR154C Misfolding | YGR154C_folding -> YGR154C_misfolding | peroxisome | - | - | -
YGR154C Misfolding | YGR154C_misfolding -> YGR154C_subunit | peroxisome | - | - | -